AGORA2 Escherichia coli 541 15: Vitamin B2 metabolism
Organism: Escherichia coli 541 15
15 reactions and 19 genes.

- D-ribulose 5-phosphate(2-) => 3,4-dihydroxy-2-butanone 4-phosphate + Formate + H+ in the cytosol. 3,4-Dihydroxy-2-butanone-4-phosphate synthase (EC 4.1.99.12), encoded by 752785.3.2504_6.peg.
- 4-(1-D-Ribitylamino)-5-aminouracil + 3,4-dihydroxy-2-butanone 4-phosphate => 6,7-Dimethyl-8-(1-D-ribityl)lumazine + 2 H2O + phosphate in the cytosol. riboflavin synthase (EC 2.5.1.9), encoded by 752785.3.1873_8.peg.
- 2 6,7-Dimethyl-8-(1-D-ribityl)lumazine => 4-(1-D-Ribitylamino)-5-aminouracil + Riboflavin in the cytosol. riboflavin synthase (EC 2.5.1.9), encoded by 752785.3.3653_10.peg.
- ATP + Riboflavin => ADP + FMN + H+ in the cytosol. Riboflavin Kinase (EC 2.7.1.26), encoded by 752785.3.675_19_17.peg.
- FMN + H2O => phosphate + Riboflavin in the cytosol. Acid Phosphatase (FMN) (EC 3.1.3.2), encoded by WP_000114267.1.
- ATP + FMN + H+ => FAD + Diphosphate in the cytosol. FMN Adenylyltransferase (EC 2.7.7.2), encoded by 752785.3.675_19_17.peg.
- FMN + H+ + NADH => Reduced FMN + NAD+ in the cytosol. FMN reductase (EC 1.5.1.29), encoded by EC54115_RS03915 or WP_001028095.1.
- 2,5-Diamino-6-(ribosylamino)-4-(3H)-pyrimidinone 5-phosphate + H2O + H+ => 5-Amino-6-(5-phosphoribosylamino)uracil + Ammonium in the cytosol. diaminohydroxyphosphoribosylaminopryrimidine deaminase (25drapp) (EC 3.5.4.26), encoded by 752785.3.1874_2_5.peg.
- 5-Amino-6-(5-phosphoribosylamino)uracil + H+ + NADPH => 5-Amino-6-(5-phosphoribitylamino)uracil + NADP+ in the cytosol. 5-amino-6-(5-phosphoribosylamino)uracil reductase (EC 1.1.1.193), encoded by 752785.3.1874_2_5.peg.
- 5-Amino-6-(5-phosphoribitylamino)uracil + H2O => 4-(1-D-Ribitylamino)-5-aminouracil + phosphate in the cytosol. pyrimidine phosphatase (EC 3.1.3.-), encoded by WP_001299673.1.
- 4 Fe2+ + 4 H+ + O2 => 4 Fe3+ + 2 H2O in the cytosol. Ferroxidase (EC 1.16.3.1), encoded by EC54115_RS03235.
- GTP + 3 H2O => 2,5-Diamino-6-hydroxy-4-(5-phosphoribosylamino)-pyrimidine + Formate + 2 H+ + Diphosphate in the cytosol. GTP cyclohydrolase II (EC 3.5.4.25), encoded by 752785.3.3329.peg.
- 2,5-Diamino-6-hydroxy-4-(5-phosphoribosylamino)-pyrimidine + H2O + H+ => 5-Amino-6-(5-phosphoribosylamino)uracil + Ammonium in the cytosol. diaminohydroxyphosphoribosylaminopyrimidine deaminase (EC 3.5.4.26), encoded by (EC54115_RS14985 and EC54115_RS14985) or (EC54115_RS10920 or WP_001313239.1).
- ATP + GTP => AMP + Guanosine 3-diphosphate 5-triphosphate + H+ in the cytosol. GTP diphosphokinase (EC 2.7.6.5), encoded by EC54115_RS10240 or EC54115_RS08045 or WP_000226815.1.
- H2O + NMN => phosphate + N-Ribosylnicotinamide in the cytosol. 5-Nucleotidase (dTMP) (EC 3.1.3.35, 3.1.3.5, 3.1.3.89), encoded by EC54115_RS15315 or EC54115_RS02625.